A KEGG organism pathway
Organism: Kitasatospora camelliae (Prokaryotes > Bacteria > Actinomycetota > Kitasatospora)
The steps and any description are KEGG's general ones. This genome's genes are matched to them by orthology.
Only part of this genome's gene assignments is listed here.

Reaction sequence 1
Step 1: beta-D-Glucose 6-phosphate <=> D-Glucono-1,5-lactone 6-phosphate. beta-D-Glucose 6-phosphate + NADP+ <=> D-Glucono-1,5-lactone 6-phosphate + NADPH + H+ (R02736, EC 1.1.1.363, 1.1.1.49). Catalysed by glucose-6-phosphate 1-dehydrogenase: zwf (ABWK59_32350). Alternatively: beta-D-Glucose 6-phosphate + NAD+ <=> D-Glucono-1,5-lactone 6-phosphate + NADH + H+ (R10907, EC 1.1.1.363). Catalysed by glucose-6-phosphate 1-dehydrogenase: zwf.
Step 2: D-Glucono-1,5-lactone 6-phosphate <=> 6-Phospho-D-gluconate. D-Glucono-1,5-lactone 6-phosphate + H2O <=> 6-Phospho-D-gluconate (R02035, EC 3.1.1.31). Catalysed by 6-phosphogluconolactonase: pgl (ABWK59_24250).
Step 3: 6-Phospho-D-gluconate <=> D-Ribulose 5-phosphate. 6-Phospho-D-gluconate + NADP+ <=> D-Ribulose 5-phosphate + CO2 + NADPH + H+ (R01528, EC 1.1.1.44). Catalysed by 6-phosphogluconate dehydrogenase: gnd (ABWK59_17840). Alternatively: 6-Phospho-D-gluconate + NAD+ <=> D-Ribulose 5-phosphate + CO2 + NADH + H+ (R10221, EC 1.1.1.343). Catalysed by 6-phosphogluconate dehydrogenase: gnd.

Reaction sequence 2 (genes listed for only part of it)
Step 1: Sulfate <=> Adenylyl sulfate. ATP + Sulfate <=> Diphosphate + Adenylyl sulfate (R00529, EC 2.7.7.4). Catalysed by sulfate adenylyltransferase subunit 1: ABWK59_09165; sulfate adenylyltransferase subunit 2: cysD (ABWK59_09160).
Step 2: Adenylyl sulfate <=> 3'-Phosphoadenylyl sulfate. ATP + Adenylyl sulfate <=> ADP + 3'-Phosphoadenylyl sulfate (R00509, EC 2.7.1.25). Catalysed by adenylylsulfate kinase: cysC (ABWK59_09155).
Step 3: 3'-Phosphoadenylyl sulfate <=> Sulfite. Reaction R02021.
Step 4: Sulfite <=> Hydrogen sulfide. Reaction R00858 or R00859.

Reaction sequence 3 (genes listed for only part of it)
Step 1: beta-D-Glucose 6-phosphate <=> D-Glucono-1,5-lactone 6-phosphate. Reaction R02736 (zwf), as in step 1 of reaction sequence 1. Alternatively: Reaction R10907 (zwf), as in step 1 of reaction sequence 1.
Step 2: D-Glucono-1,5-lactone 6-phosphate <=> 6-Phospho-D-gluconate. Reaction R02035 (pgl), as in step 2 of reaction sequence 1.
Step 3: 6-Phospho-D-gluconate <=> D-Ribulose 5-phosphate. Reaction R01528 (gnd), as in step 3 of reaction sequence 1. Alternatively: Reaction R10221 (gnd), as in step 3 of reaction sequence 1.
Step 4: D-Ribulose 5-phosphate <=> D-Xylulose 5-phosphate (R01529, EC 5.1.3.1). Catalysed by ribulose-phosphate 3-epimerase: rpe (ABWK59_28945).
Step 5: From the product of step 3: D-Ribulose 5-phosphate <=> D-Ribose 5-phosphate. Reaction R01056.
Step 6: D-Ribose 5-phosphate + D-Xylulose 5-phosphate <=> Sedoheptulose 7-phosphate + D-Glyceraldehyde 3-phosphate. Reaction R01641.
Step 7: Sedoheptulose 7-phosphate + D-Glyceraldehyde 3-phosphate <=> D-Erythrose 4-phosphate + D-Fructose 6-phosphate (R08575, EC 2.2.1.2). Catalysed by transaldolase: tal (ABWK59_24265).
Step 8: D-Erythrose 4-phosphate + D-Xylulose 5-phosphate <=> D-Fructose 6-phosphate + D-Glyceraldehyde 3-phosphate. Reaction R01067.
Step 9: D-Fructose 6-phosphate <=> alpha-D-Glucose 6-phosphate. alpha-D-Glucose 6-phosphate <=> D-Fructose 6-phosphate (R13199, EC 5.3.1.9). Catalysed by glucose-6-phosphate isomerase: pgi (ABWK59_12785).
Step 10: alpha-D-Glucose 6-phosphate <=> beta-D-Glucose 6-phosphate (R02739, EC 5.3.1.9). Catalysed by glucose-6-phosphate isomerase: pgi.

Reaction sequence 4 (genes listed for only part of it)
Step 1: 5-Amino-6-(1-D-ribitylamino)uracil <=> 5-Amino-5-(4-hydroxybenzyl)-6-(D-ribitylimino)-5,6-dihydrouracil. 5-Amino-6-(1-D-ribitylamino)uracil + L-Tyrosine + S-Adenosyl-L-methionine <=> 5-Amino-5-(4-hydroxybenzyl)-6-(D-ribitylimino)-5,6-dihydrouracil + Iminoglycine + L-Methionine + 5'-Deoxyadenosine (R12161, EC 2.5.1.147). Catalysed by FO synthase: ABWK59_19995.
Step 2: 5-Amino-5-(4-hydroxybenzyl)-6-(D-ribitylimino)-5,6-dihydrouracil <=> 7,8-Didemethyl-8-hydroxy-5-deazariboflavin. 5-Amino-5-(4-hydroxybenzyl)-6-(D-ribitylimino)-5,6-dihydrouracil + S-Adenosyl-L-methionine <=> 7,8-Didemethyl-8-hydroxy-5-deazariboflavin + Ammonia + L-Methionine + 5'-Deoxyadenosine (R12162, EC 4.3.1.32). Catalysed by FO synthase: ABWK59_19995.
Step 3: New starting compound: (2S)-2-Phospholactate <=> (2S)-Lactyl-2-diphospho-5'-guanosine. (2S)-2-Phospholactate + GTP <=> (2S)-Lactyl-2-diphospho-5'-guanosine + Diphosphate (R09397, EC 2.7.7.68). Catalysed by 2-phospho-L-lactate/phosphoenolpyruvate guanylyltransferase: cofC (ABWK59_22700).
Step 4: (2S)-Lactyl-2-diphospho-5'-guanosine + 7,8-Didemethyl-8-hydroxy-5-deazariboflavin <=> Coenzyme F420-0. 7,8-Didemethyl-8-hydroxy-5-deazariboflavin + (2S)-Lactyl-2-diphospho-5'-guanosine <=> Coenzyme F420-0 + GMP (R09398, EC 2.7.8.28). Catalysed by LPPG:FO 2-phospho-L-lactate transferase: cofD (ABWK59_13665).
Step 5: Coenzyme F420-0 <=> Coenzyme F420-1. Reaction R09399.
Step 6: Coenzyme F420-1 <=> Coenzyme F420. Reaction R09400.

Reaction sequence 5 (genes listed for only part of it)
Step 1: D-Ribulose 5-phosphate + Formaldehyde <=> D-arabino-Hex-3-ulose 6-phosphate. Reaction R05338.
Step 2: D-arabino-Hex-3-ulose 6-phosphate <=> D-Fructose 6-phosphate. Reaction R05339.
Step 3: D-Fructose 6-phosphate <=> D-Fructose 1,6-bisphosphate. ATP + D-Fructose 6-phosphate <=> ADP + D-Fructose 1,6-bisphosphate (R00756, EC 2.7.1.11). Catalysed by ATP-dependent phosphofructokinase / diphosphate-dependent phosphofructokinase: ABWK59_22735.
Step 4: D-Fructose 1,6-bisphosphate <=> D-Glyceraldehyde 3-phosphate. D-Fructose 1,6-bisphosphate <=> Glycerone phosphate + D-Glyceraldehyde 3-phosphate (R01068, EC 4.1.2.13). Catalysed by fructose-bisphosphate aldolase, class II: ABWK59_19375.

Reaction sequence 6 (genes listed for only part of it)
Step 1: Phosphoenolpyruvate <=> Oxaloacetate. Orthophosphate + Oxaloacetate <=> H2O + Phosphoenolpyruvate + CO2 (R00345, EC 4.1.1.31). Catalysed by phosphoenolpyruvate carboxylase: ppc (ABWK59_20480).
Step 2: Oxaloacetate <=> (S)-Malate. Reaction R00343.
Step 3: (S)-Malate <=> Pyruvate + CO2. Reaction R00216.
Step 4: Pyruvate <=> Phosphoenolpyruvate. ATP + Pyruvate + Orthophosphate <=> AMP + Phosphoenolpyruvate + Diphosphate (R00206, EC 2.7.9.1). Catalysed by pyruvate, orthophosphate dikinase: ppdK (ABWK59_11530).

Further reactions
(S)-Methylmalonyl-CoA <=> (R)-Methylmalonyl-CoA. (R)-Methylmalonyl-CoA <=> (S)-Methylmalonyl-CoA (R02765, EC 5.1.99.1). Catalysed by methylmalonyl-CoA/ethylmalonyl-CoA epimerase: mce (ABWK59_22180).
(R)-Methylmalonyl-CoA <=> Succinyl-CoA (R00833, EC 5.4.99.2). Catalysed by methylmalonyl-CoA mutase: scpA (ABWK59_31285), mutA (ABWK59_31290).
Succinate <=> Fumarate. Quinone + Succinate <=> Hydroquinone + Fumarate (R02164, EC 1.3.5.1). Catalysed by succinate dehydrogenase membrane anchor subunit: sdhD (ABWK59_14180).
Succinate <=> Succinyl-CoA. ATP + Succinate + CoA <=> ADP + Orthophosphate + Succinyl-CoA (R00405, EC 6.2.1.5). Catalysed by succinyl-CoA synthetase alpha subunit: sucD (ABWK59_14310); succinyl-CoA synthetase beta subunit: sucC (ABWK59_14315).
Isocitrate <=> cis-Aconitate. Isocitrate <=> cis-Aconitate + H2O (R01900, EC 4.2.1.3). Catalysed by aconitate hydratase A / 2-methylisocitrate dehydratase: acnA (ABWK59_12140).
cis-Aconitate <=> Citrate. Citrate <=> cis-Aconitate + H2O (R01325, EC 4.2.1.3). Catalysed by aconitate hydratase A / 2-methylisocitrate dehydratase: acnA.
(2S)-Ethylmalonyl-CoA <=> (2R)-Ethylmalonyl-CoA (R09979, EC 5.1.99.1). Catalysed by methylmalonyl-CoA/ethylmalonyl-CoA epimerase: mce.
Oxaloacetate + Acetyl-CoA <=> Citrate. Citrate + CoA <=> Acetyl-CoA + H2O + Oxaloacetate (R00351, EC 2.3.3.1). Catalysed by citrate synthase: ABWK59_19650, ABWK59_23710.
2-Oxoglutarate <=> L-Glutamate. L-Glutamate + NADP+ + H2O <=> 2-Oxoglutarate + Ammonia + NADPH + H+ (R00248, EC 1.4.1.13). Catalysed by glutamate synthase (NADPH) large chain: gltB (ABWK59_09460); glutamate synthase (NADPH) small chain: ABWK59_32300.
D-Glyceraldehyde 3-phosphate <=> Glycerone phosphate (R01015, EC 5.3.1.1). Catalysed by triosephosphate isomerase (TIM): tpiA (ABWK59_24235).
D-Fructose 1,6-bisphosphate <=> D-Fructose 6-phosphate. D-Fructose 1,6-bisphosphate + H2O <=> D-Fructose 6-phosphate + Orthophosphate (R00762, EC 3.1.3.11). Catalysed by fructose-1,6-bisphosphatase II: glpX (ABWK59_20905).
D-Erythrose 4-phosphate + Glycerone phosphate <=> Sedoheptulose 1,7-bisphosphate. Sedoheptulose 1,7-bisphosphate <=> Glycerone phosphate + D-Erythrose 4-phosphate (R01829, EC 4.1.2.13). Catalysed by fructose-bisphosphate aldolase, class II: ABWK59_19375.
5-Aminopentanoate <=> 5-Oxopentanoate. 5-Aminopentanoate + 2-Oxoglutarate <=> 5-Oxopentanoate + L-Glutamate (R02274, EC 2.6.1.48). Catalysed by 4-aminobutyrate aminotransferase / (S)-3-amino-2-methylpropionate transaminase / 5-aminovalerate transaminase: gabT (ABWK59_12520).
(S)-2-Hydroxyglutarate <=> 2-Oxoglutarate. (S)-2-Hydroxyglutarate + Quinone <=> 2-Oxoglutarate + Hydroquinone (R12217, EC 1.1.5.13). Catalysed by (S)-2-hydroxyglutarate dehydrogenase: lhgO (ABWK59_18980).
Glycine <=> L-Serine. 5,10-Methylenetetrahydrofolate + Glycine + H2O <=> Tetrahydrofolate + L-Serine (R00945, EC 2.1.2.1). Catalysed by glycine hydroxymethyltransferase: ABWK59_22035.
2-Phospho-D-glycerate <=> Phosphoenolpyruvate. 2-Phospho-D-glycerate <=> Phosphoenolpyruvate + H2O (R00658, EC 4.2.1.11). Catalysed by enolase 1/2/3: eno (ABWK59_20600).
trans-Cinnamate <=> cis-3-(3-Carboxyethenyl)-3,5-cyclohexadiene-1,2-diol. trans-Cinnamate + Oxygen + NADH + H+ <=> cis-3-(3-Carboxyethenyl)-3,5-cyclohexadiene-1,2-diol + NAD+ (R06783, EC 1.14.12.19). Catalysed by 3-phenylpropionate/trans-cinnamate dioxygenase ferredoxin reductase component: ABWK59_26080.
p-Tolualdehyde <=> Toluate. p-Tolualdehyde + NADP+ + H2O <=> Toluate + NADPH + H+ (R05289, EC 1.2.1.28). Catalysed by benzaldehyde dehydrogenase (NAD): ABWK59_10475.
2-Methylbenzaldehyde <=> o-Toluate. 2-Methylbenzaldehyde + NADP+ + H2O <=> o-Toluate + NADPH + H+ (R05663, EC 1.2.1.28). Catalysed by benzaldehyde dehydrogenase (NAD): ABWK59_10475.
3-Methylbenzaldehyde <=> m-Methylbenzoate. 3-Methylbenzaldehyde + NADP+ + H2O <=> m-Methylbenzoate + NADPH + H+ (R05664, EC 1.2.1.28). Catalysed by benzaldehyde dehydrogenase (NAD): ABWK59_10475.
Phenylacetyl-CoA <=> 2-(1,2-Epoxy-1,2-dihydrophenyl)acetyl-CoA. Phenylacetyl-CoA + Oxygen + NADPH + H+ <=> 2-(1,2-Epoxy-1,2-dihydrophenyl)acetyl-CoA + H2O + NADP+ (R09838, EC 1.14.13.149). Catalysed by ring-1,2-phenylacetyl-CoA epoxidase subunit PaaA: paaA (ABWK59_26645); ring-1,2-phenylacetyl-CoA epoxidase subunit PaaB: paaB (ABWK59_26650); ring-1,2-phenylacetyl-CoA epoxidase subunit PaaC: paaC (ABWK59_26655); ring-1,2-phenylacetyl-CoA epoxidase subunit PaaD: paaD (ABWK59_26660); ring-1,2-phenylacetyl-CoA epoxidase subunit PaaE: paaE (ABWK59_26665).
Acetyl phosphate <=> Acetyl-CoA. Acetyl-CoA + Orthophosphate <=> CoA + Acetyl phosphate (R00230, EC 2.3.1.8). Catalysed by phosphate acetyltransferase: pta (ABWK59_22280).
Acetate <=> Acetyl-CoA. ATP + Acetate + CoA <=> AMP + Diphosphate + Acetyl-CoA (R00235, EC 6.2.1.1). Catalysed by acetyl-CoA synthetase: acsA (ABWK59_00505), acs (ABWK59_16510).
5,10-Methylenetetrahydrofolate <=> 5-Methyltetrahydrofolate. 5-Methyltetrahydrofolate + NAD+ <=> 5,10-Methylenetetrahydrofolate + NADH + H+ (R07168, EC 1.5.1.54). Catalysed by methylenetetrahydrofolate reductase (NADH): metF (ABWK59_09895).
L-Aspartate 4-semialdehyde <=> L-2,4-Diaminobutanoate. L-Glutamate + L-Aspartate 4-semialdehyde <=> 2-Oxoglutarate + L-2,4-Diaminobutanoate (R06977, EC 2.6.1.76). Catalysed by diaminobutyrate-2-oxoglutarate transaminase: ABWK59_26810.
3-Oxopropanoate <=> Acetyl-CoA. 3-Oxopropanoate + CoA + NAD+ <=> Acetyl-CoA + CO2 + NADH + H+ (R00705, EC 1.2.1.18, 1.2.1.27). Catalysed by malonate-semialdehyde dehydrogenase (acetylating) / methylmalonate-semialdehyde dehydrogenase: ABWK59_23065.
3-Oxopropanoate <=> Acetyl-CoA. 3-Oxopropanoate + CoA + NADP+ <=> Acetyl-CoA + CO2 + NADPH + H+ (R00706, EC 1.2.1.18). Catalysed by malonate-semialdehyde dehydrogenase (acetylating) / methylmalonate-semialdehyde dehydrogenase: ABWK59_23065.
Benzaldehyde <=> Benzoate. Benzaldehyde + NAD+ + H2O <=> Benzoate + NADH + H+ (R01419, EC 1.2.1.28). Catalysed by benzaldehyde dehydrogenase (NAD): ABWK59_10475.
Nitrite <=> Ammonia. Ammonia + 3 NAD+ + 2 H2O <=> Nitrite + 3 NADH + 3 H+ (R00787, EC 1.7.1.15). Catalysed by nitrite reductase (NADH) large subunit: nirB (ABWK59_11480); nitrite reductase (NADH) small subunit: nirD (ABWK59_11485).
(Z)-But-2-ene-1,2,3-tricarboxylate <=> (2S,3R)-3-Hydroxybutane-1,2,3-tricarboxylate. (2S,3R)-3-Hydroxybutane-1,2,3-tricarboxylate <=> (Z)-But-2-ene-1,2,3-tricarboxylate + H2O (R04425, EC 4.2.1.99). Catalysed by aconitate hydratase A / 2-methylisocitrate dehydratase: acnA.
Acetaldehyde <=> Acetate. Acetaldehyde + NADP+ + H2O <=> Acetate + NADPH + H+ (R00711, EC 1.2.1.-). Catalysed by aldehyde dehydrogenase: ABWK59_08050.
Fumarate + Acetoacetate <=> 4-Fumarylacetoacetate. Acetoacetate + Fumarate <=> 4-Fumarylacetoacetate + H2O (R01364, EC 3.7.1.2). Catalysed by fumarylacetoacetase: fahA (ABWK59_26470).
(S)-Malate <=> Glyoxylate. (S)-Malate + CoA <=> Acetyl-CoA + H2O + Glyoxylate (R00472, EC 2.3.3.9). Catalysed by malate synthase: aceB (ABWK59_27115), aceB (ABWK59_36410).
Pyruvate <=> Phosphoenolpyruvate. ATP + Pyruvate <=> ADP + Phosphoenolpyruvate (R00200, EC 2.7.1.40). Catalysed by pyruvate kinase: pyk (ABWK59_09430), pyk (ABWK59_22270).
Phosphoenolpyruvate <=> Enolpyruvoyl-2-diphospho-5'-guanosine. Phosphoenolpyruvate + GTP <=> Enolpyruvoyl-2-diphospho-5'-guanosine + Diphosphate (R12646, EC 2.7.7.105). Catalysed by 2-phospho-L-lactate/phosphoenolpyruvate guanylyltransferase: cofC.
Enolpyruvoyl-2-diphospho-5'-guanosine + 7,8-Didemethyl-8-hydroxy-5-deazariboflavin <=> Dehydro coenzyme F420-0. Enolpyruvoyl-2-diphospho-5'-guanosine + 7,8-Didemethyl-8-hydroxy-5-deazariboflavin <=> GMP + Dehydro coenzyme F420-0 (R12648, EC 2.7.8.28). Catalysed by LPPG:FO 2-phospho-L-lactate transferase: cofD.
Pyruvate <=> Acetyl-CoA. Pyruvate + CoA + NAD+ <=> Acetyl-CoA + CO2 + NADH + H+ (R00209, EC 1.2.1.104). Catalysed by pyruvate dehydrogenase E1 component subunit alpha: pdhA (ABWK59_00500); pyruvate dehydrogenase E1 component subunit beta: ABWK59_00495; pyruvate dehydrogenase E1 component: aceE (ABWK59_11250); dihydrolipoyl dehydrogenase: lpdA (ABWK59_10265); pyruvate dehydrogenase E2 component (dihydrolipoyllysine-residue acetyltransferase): sucB (ABWK59_10270).
Pyruvate <=> Acetyl-CoA. Acetyl-CoA + Formate <=> CoA + Pyruvate (R00212, EC 2.3.1.54). Catalysed by formate C-acetyltransferase: pflB (ABWK59_32795).
L-Glutamate <=> L-Glutamine. 2 L-Glutamate + NADP+ <=> L-Glutamine + 2-Oxoglutarate + NADPH + H+ (R00114, EC 1.4.1.13). Catalysed by glutamate synthase (NADPH) large chain: gltB; glutamate synthase (NADPH) small chain: ABWK59_32300.
2-Oxoglutarate <=> Succinyl-CoA. 2-Oxoglutarate + CoA + NAD+ <=> Succinyl-CoA + CO2 + NADH + H+ (R08549, EC 1.2.1.105). Catalysed by dihydrolipoyl dehydrogenase: lpdA; multifunctional 2-oxoglutarate metabolism enzyme: ABWK59_21830.
4-Aminobutanoate <=> Succinate semialdehyde. 4-Aminobutanoate + 2-Oxoglutarate <=> Succinate semialdehyde + L-Glutamate (R01648, EC 2.6.1.19). Catalysed by 4-aminobutyrate aminotransferase / (S)-3-amino-2-methylpropionate transaminase / 5-aminovalerate transaminase: gabT.
L-Glutamate <=> L-Glutamyl-tRNA(Glu). tRNA(Glu) + L-Glutamate + ATP <=> L-Glutamyl-tRNA(Glu) + Diphosphate + AMP (R05578, EC 6.1.1.17). Catalysed by glutamyl-tRNA synthetase: gltX (ABWK59_22625).
5-Aminolevulinate <=> Porphobilinogen. 2 5-Aminolevulinate <=> Porphobilinogen + 2 H2O (R00036, EC 4.2.1.24). Catalysed by porphobilinogen synthase: hemB (ABWK59_15455).
Porphobilinogen <=> Hydroxymethylbilane. 4 Porphobilinogen + H2O <=> Hydroxymethylbilane + 4 Ammonia (R00084, EC 2.5.1.61). Catalysed by hydroxymethylbilane synthase: hemC (ABWK59_15465), hemC (ABWK59_24955).
Uroporphyrinogen III <=> Precorrin 2. 2 S-Adenosyl-L-methionine + Uroporphyrinogen III <=> 2 S-Adenosyl-L-homocysteine + Precorrin 2 (R03194, EC 2.1.1.107). Catalysed by uroporphyrin-III C-methyltransferase / precorrin-2 dehydrogenase / sirohydrochlorin ferrochelatase: cobA (ABWK59_28415).
Precorrin 2 <=> Sirohydrochlorin. Precorrin 2 + NAD+ <=> Sirohydrochlorin + NADH + H+ (R03947, EC 1.3.1.76). Catalysed by uroporphyrin-III C-methyltransferase / precorrin-2 dehydrogenase / sirohydrochlorin ferrochelatase: cobA.
Isocitrate <=> Glyoxylate. Isocitrate <=> Succinate + Glyoxylate (R00479, EC 4.1.3.1). Catalysed by isocitrate/methylisocitrate lyase: aceA (ABWK59_36405).
3-Phospho-D-glycerate <=> 3-Phosphonooxypyruvate. 3-Phospho-D-glycerate + NAD+ <=> 3-Phosphonooxypyruvate + NADH + H+ (R01513, EC 1.1.1.95). Catalysed by D-3-phosphoglycerate dehydrogenase / 2-oxoglutarate reductase: serA (ABWK59_22520).
D-Fructose 6-phosphate <=> D-Fructose 1,6-bisphosphate. Diphosphate + D-Fructose 6-phosphate <=> Orthophosphate + D-Fructose 1,6-bisphosphate (R00764, EC 2.7.1.90). Catalysed by ATP-dependent phosphofructokinase / diphosphate-dependent phosphofructokinase: ABWK59_22735.
Hydrogen sulfide + O-Acetyl-L-serine <=> Acetate + L-Cysteine. O-Acetyl-L-serine + Hydrogen sulfide <=> L-Cysteine + Acetate (R00897, EC 2.5.1.47). Catalysed by cysteine synthase: ABWK59_07750.
L-Serine <=> 5,10-Methylenetetrahydromethanopterin. L-Serine + 5,6,7,8-Tetrahydromethanopterin <=> 5,10-Methylenetetrahydromethanopterin + Glycine + H2O (R09099, EC 2.1.2.1). Catalysed by glycine hydroxymethyltransferase: ABWK59_22035.
alpha-D-Glucose 6-phosphate <=> beta-D-Fructose 6-phosphate (R02740, EC 5.3.1.9). Catalysed by glucose-6-phosphate isomerase: pgi.
2,5-Dihydroxybenzoate <=> Maleylpyruvate. 2,5-Dihydroxybenzoate + Oxygen <=> Maleylpyruvate (R02656, EC 1.13.11.4). Catalysed by gentisate 1,2-dioxygenase: ABWK59_05585.
4-Hydroxybenzoate <=> 4-Hydroxybenzoyl-CoA. 4-Hydroxybenzoyl-CoA + H2O <=> 4-Hydroxybenzoate + CoA (R01301, EC 3.1.2.23). Catalysed by 4-hydroxybenzoyl-CoA thioesterase: ABWK59_05600.
3-Hydroxybenzaldehyde <=> 3-Hydroxybenzoate. 3-Hydroxybenzaldehyde + NAD+ + H2O <=> 3-Hydroxybenzoate + NADH + H+ (R07667, EC 1.2.1.28). Catalysed by benzaldehyde dehydrogenase (NAD): ABWK59_10475.
4-Hydroxybenzaldehyde <=> 4-Hydroxybenzoate. 4-Hydroxybenzaldehyde + NAD+ + H2O <=> 4-Hydroxybenzoate + NADH + H+ (R01293, EC 1.2.1.28). Catalysed by benzaldehyde dehydrogenase (NAD): ABWK59_10475.
Xanthine <=> Urate. Xanthine + NAD+ + H2O <=> Urate + NADH + H+ (R02103, EC 1.17.1.4). Catalysed by xanthine dehydrogenase YagR molybdenum-binding subunit: ABWK59_31765.
Urate <=> 5-Hydroxyisourate. Urate + Oxygen + H2O <=> 5-Hydroxyisourate + Hydrogen peroxide (R02106, EC 1.7.3.3). Catalysed by urate oxidase: pucL (ABWK59_27145).
5-Hydroxyisourate <=> 5-Hydroxy-2-oxo-4-ureido-2,5-dihydro-1H-imidazole-5-carboxylate. 5-Hydroxyisourate + H2O <=> 5-Hydroxy-2-oxo-4-ureido-2,5-dihydro-1H-imidazole-5-carboxylate (R06601, EC 3.5.2.17). Catalysed by 5-hydroxyisourate hydrolase: uraH (ABWK59_27150).
(S)-Allantoin <=> Allantoate. (S)-Allantoin + H2O <=> Allantoate (R02425, EC 3.5.2.5). Catalysed by allantoinase: allB (ABWK59_27185).
Allantoate <=> (S)-Ureidoglycolate + Urea. Allantoate + H2O <=> (S)-Ureidoglycolate + Urea (R02422, EC 3.5.3.4). Catalysed by allantoicase: alc (ABWK59_27190).
1,3,7-Trimethyluric acid <=> 3,6,8-Trimethylallantoin. 1,3,7-Trimethyluric acid + Oxygen + 2 H2O <=> 3,6,8-Trimethylallantoin + CO2 + Hydrogen peroxide (R07981, EC 1.7.3.3). Catalysed by urate oxidase: pucL.
Thiosulfate <=> Sulfite. Thiosulfate + Cyanide ion <=> Sulfite + Thiocyanate (R01931, EC 2.8.1.1). Catalysed by thiosulfate/3-mercaptopyruvate sulfurtransferase: ABWK59_23610, ABWK59_29470.
D-Glucose 1-phosphate <=> UDP-glucose. UTP + D-Glucose 1-phosphate <=> Diphosphate + UDP-glucose (R00289, EC 2.7.7.9). Catalysed by UTP--glucose-1-phosphate uridylyltransferase: galU (ABWK59_20210).
Ethanol <=> Acetaldehyde. Ethanol + NADP+ <=> Acetaldehyde + NADPH + H+ (R00746, EC 1.1.1.2). Catalysed by alcohol dehydrogenase (NADP+): ABWK59_29640.
D-Fructose 1-phosphate <=> Glycerone phosphate. D-Fructose 1-phosphate <=> Glycerone phosphate + D-Glyceraldehyde (R02568, EC 4.1.2.13). Catalysed by fructose-bisphosphate aldolase, class II: ABWK59_19375.
beta-D-Glucose <=> beta-D-Glucose 6-phosphate. Polyphosphate + beta-D-Glucose <=> Polyphosphate + beta-D-Glucose 6-phosphate (R02187, EC 2.7.1.63). Catalysed by polyphosphate glucokinase: ppgK (ABWK59_20955).
alpha-D-Glucose <=> alpha-D-Glucose 6-phosphate. Polyphosphate + alpha-D-Glucose <=> Polyphosphate + alpha-D-Glucose 6-phosphate (R02189, EC 2.7.1.63). Catalysed by polyphosphate glucokinase: ppgK.
D-Glucose 1-phosphate <=> alpha-D-Glucose 6-phosphate (R00959, EC 5.4.2.2). Catalysed by phosphoglucomutase: pgm (ABWK59_29010).
Butanoyl-CoA <=> Crotonoyl-CoA. Butanoyl-CoA + NAD+ <=> Crotonoyl-CoA + NADH + H+ (R01171, EC 1.3.1.44). Catalysed by enoyl-[acyl-carrier protein] reductase / trans-2-enoyl-CoA reductase (NAD+): fabV (ABWK59_04760).
Butanoyl-CoA <=> Crotonoyl-CoA. Butanoyl-CoA + NADP+ <=> Crotonoyl-CoA + NADPH + H+ (R09738, EC 1.3.1.86). Catalysed by crotonyl-CoA reductase: ccrA (ABWK59_24665).
2-Deoxy-5-keto-D-gluconic acid <=> 2-Deoxy-5-keto-D-gluconic acid 6-phosphate. 2-Deoxy-5-keto-D-gluconic acid + ATP <=> 2-Deoxy-5-keto-D-gluconic acid 6-phosphate + ADP (R05661, EC 2.7.1.92). Catalysed by 5-dehydro-2-deoxygluconokinase: iolC (ABWK59_34940).
L-Homoserine <=> O-Phospho-L-homoserine. ATP + L-Homoserine <=> ADP + O-Phospho-L-homoserine (R01771, EC 2.7.1.39). Catalysed by homoserine kinase: thrB (ABWK59_21995).
O-Phospho-L-homoserine <=> L-Threonine. O-Phospho-L-homoserine + H2O <=> L-Threonine + Orthophosphate (R01466, EC 4.2.3.1). Catalysed by threonine synthase: thrC (ABWK59_19425), thrC (ABWK59_21990).
3-[(3aS,4S,7aS)-7a-Methyl-1,5-dioxo-octahydro-1H-inden-4-yl]propanoate <=> 3-[(3aS,4S,7aS)-7a-Methyl-1,5-dioxo-octahydro-1H-inden-4-yl]propanoyl-CoA. ATP + 3-[(3aS,4S,7aS)-7a-Methyl-1,5-dioxo-octahydro-1H-inden-4-yl]propanoate + CoA <=> AMP + Diphosphate + 3-[(3aS,4S,7aS)-7a-Methyl-1,5-dioxo-octahydro-1H-inden-4-yl]propanoyl-CoA (R10769, EC 6.2.1.41). Catalysed by HIP---CoA ligase: ABWK59_25725.
N-Succinyl-LL-2,6-diaminoheptanedioate <=> LL-2,6-Diaminoheptanedioate. N-Succinyl-LL-2,6-diaminoheptanedioate + H2O <=> Succinate + LL-2,6-Diaminoheptanedioate (R02734, EC 3.5.1.18). Catalysed by succinyl-diaminopimelate desuccinylase: dapE (ABWK59_21215).
LL-2,6-Diaminoheptanedioate <=> meso-2,6-Diaminoheptanedioate (R02735, EC 5.1.1.7). Catalysed by diaminopimelate epimerase: dapF (ABWK59_23255).
O-Phospho-L-serine <=> 3-Phosphonooxypyruvate. O-Phospho-L-serine + 2-Oxoglutarate <=> 3-Phosphonooxypyruvate + L-Glutamate (R04173, EC 2.6.1.52). Catalysed by phosphoserine aminotransferase: serC (ABWK59_19645).
Protoanemonin <=> cis-Acetylacrylate. Protoanemonin + H2O <=> cis-Acetylacrylate (R05510, EC 3.1.1.45). Catalysed by carboxymethylenebutenolidase: ABWK59_33185.
2,3,4,5-Tetrahydrodipicolinate <=> N-Succinyl-2-L-amino-6-oxoheptanedioate. Succinyl-CoA + 2,3,4,5-Tetrahydrodipicolinate + H2O <=> CoA + N-Succinyl-2-L-amino-6-oxoheptanedioate (R04365, EC 2.3.1.117). Catalysed by 2,3,4,5-tetrahydropyridine-2,6-dicarboxylate N-succinyltransferase: dapD (ABWK59_12195).
cis-4-Carboxymethylenebut-2-en-4-olide <=> 2-Maleylacetate. cis-4-Carboxymethylenebut-2-en-4-olide + H2O <=> 2-Maleylacetate (R03893, EC 3.1.1.45). Catalysed by carboxymethylenebutenolidase: ABWK59_33185.
Phenylpropanoate <=> cis-3-(Carboxy-ethyl)-3,5-cyclo-hexadiene-1,2-diol. Phenylpropanoate + Oxygen + NADH + H+ <=> cis-3-(Carboxy-ethyl)-3,5-cyclo-hexadiene-1,2-diol + NAD+ (R06782, EC 1.14.12.19). Catalysed by 3-phenylpropionate/trans-cinnamate dioxygenase ferredoxin reductase component: ABWK59_26080.
cis-2-Chloro-4-carboxymethylenebut-2-en-1,4-olide <=> 2-Chloromaleylacetate. cis-2-Chloro-4-carboxymethylenebut-2-en-1,4-olide + H2O <=> 2-Chloromaleylacetate (R05511, EC 3.1.1.45). Catalysed by carboxymethylenebutenolidase: ABWK59_33185.
trans-4-Carboxymethylenebut-2-en-4-olide <=> 2-Maleylacetate. trans-4-Carboxymethylenebut-2-en-4-olide + H2O <=> 2-Maleylacetate (R06838, EC 3.1.1.45). Catalysed by carboxymethylenebutenolidase: ABWK59_33185.
2,5-Dichloro-carboxymethylenebut-2-en-4-olide <=> 2,5-Dichloro-4-oxohex-2-enedioate. 2,5-Dichloro-carboxymethylenebut-2-en-4-olide + H2O <=> 2,5-Dichloro-4-oxohex-2-enedioate (R06835, EC 3.1.1.45). Catalysed by carboxymethylenebutenolidase: ABWK59_33185.
5-Fluoromuconolactone <=> 2-Maleylacetate. 5-Fluoromuconolactone + H2O <=> 2-Maleylacetate + Hydrofluoric acid (R08120, EC 3.1.1.45). Catalysed by carboxymethylenebutenolidase: ABWK59_33185.
4-Fluoromuconolactone <=> 2-Maleylacetate. 4-Fluoromuconolactone + H2O <=> 2-Maleylacetate + Hydrofluoric acid (R08121, EC 3.1.1.45). Catalysed by carboxymethylenebutenolidase: ABWK59_33185.
2,3,5-Trichlorodienelactone <=> 2,3,5-Trichloromaleylacetate. 2,3,5-Trichlorodienelactone + H2O <=> 2,3,5-Trichloromaleylacetate (R09136, EC 3.1.1.45). Catalysed by carboxymethylenebutenolidase: ABWK59_33185.
3-Chloro-2-methyldienelactone <=> 3-Chloro-2-methylmaleylacetate. 3-Chloro-2-methyldienelactone + H2O <=> 3-Chloro-2-methylmaleylacetate (R09220, EC 3.1.1.45). Catalysed by carboxymethylenebutenolidase: ABWK59_33185.
2-Chloro-5-methyl-cis-dienelactone <=> 2-Chloro-5-methylmaleylacetate. 2-Chloro-5-methyl-cis-dienelactone + H2O <=> 2-Chloro-5-methylmaleylacetate (R09222, EC 3.1.1.45). Catalysed by carboxymethylenebutenolidase: ABWK59_33185.
(2E)-3-[(3aS,4S,5R,7aS)-5-Hydroxy-7a-methyl-1-oxooctahydro-1H-inden-4-yl]prop-2-enoyl-CoA <=> 3-[(3aS,4S,5R,7aS)-5-Hydroxy-7a-methyl-1-oxooctahydro-1H-inden-4-yl]-3-hydroxypropanoyl-CoA. (2E)-3-[(3aS,4S,5R,7aS)-5-Hydroxy-7a-methyl-1-oxooctahydro-1H-inden-4-yl]prop-2-enoyl-CoA + H2O <=> 3-[(3aS,4S,5R,7aS)-5-Hydroxy-7a-methyl-1-oxooctahydro-1H-inden-4-yl]-3-hydroxypropanoyl-CoA (R13477, EC 4.2.1.-). Catalysed by enoyl-CoA hydratase: ABWK59_06205.

Other genes on the map
ABWK59_08660: CaiB/BaiF CoA-transferase family protein [K01796; EC 5.1.99.4]

This pathway is Microbial metabolism in diverse environments - Kitasatospora camelliae.
KEGG pathway kcm01120
Class: Pathway map

Modules complete in this genome
Pentose phosphate pathway, oxidative phase, glucose-6P => ribulose-5P (M00006)
Pentose phosphate pathway, non-oxidative phase, fructose-6P => ribose-5P (M00007)
Assimilatory sulfate reduction, sulfate => H2S (M00176)
Phosphate acetyltransferase-acetate kinase pathway, acetyl-CoA => acetate (M00579)
